AGORA 1.03 Streptococcus peroris ATCC 700780: Pentose and glucuronate interconversions
Organism: Streptococcus peroris ATCC 700780
5 reactions and 5 genes.

- L-arabinitol + NADP+ <=> L-arabinose + H+ + NADPH in the cytosol. L-arabinitol:NADP oxidoreductase, encoded by g.3605.peg.212.
- L-arabinose <=> L-Ribulose in the cytosol. L-arabinose isomerase (EC 5.3.1.4, 5.3.1.5), encoded by g.3605.peg.779.
- D-ribose <=> D-ribulose in the cytosol. D ribose aldose ketose isomerase, encoded by g.3605.peg.435.
- L-Ribulose 5-phosphate <=> L-Xylulose 5-phosphate in the cytosol. L-ribulose-5-phosphate 3-epimerase, encoded by 888746.3.peg.911.
- aldehydo-D-xylose <=> D-xylulose in the cytosol. xylose isomerase (EC 5.3.1.5), encoded by g.3605.peg.1011.

Genes: g.3605.peg.212, g.3605.peg.779, g.3605.peg.435, 888746.3.peg.911, g.3605.peg.1011